One subsystem of Marino_base (Unsaif/metabolic_modelling_advancements), a genome-scale metabolic model of an organism or community that the file does not name: 7 reactions and 8 genes.
The model file names no subsystems; reactions are grouped by the subsystem or pathway that their identifiers have in BiGG, VMH, KEGG or MetaCyc, so a group may be only a fragment of its pathway.

reaction | equation | compartment | EC | gene rule | PMID
3-hydroxyacyl-CoA dehydratase (3-hydroxyisobutyryl-CoA) (mitochondria) | H2O + 2-Methylprop-2-enoyl-CoA => (S)-3-Hydroxyisobutyryl-CoA | cytosol | 4.2.1.17 | - | -
2 Methylprop 2 enoyl CoA  2 Methylbut 2 enoyl CoA | H2O + Trans-2-Methylbut-2-enoyl-CoA <=> (S)-3-Hydroxy-2-methylbutyryl-CoA | cytosol | 4.2.1.17 | WP_014575643.1 or WP_014576392.1 | -
3 hydroxyacyl CoA dehydrogenase  2 Methylacetoacetyl CoA | NAD+ + (S)-3-Hydroxy-2-methylbutyryl-CoA <=> H+ + NADH + 2-Methyl-3-acetoacetyl-CoA | cytosol | 1.1.1.35 | - | -
2-Methylacetyl-CoA thiolase | CoA + 2-Methyl-3-acetoacetyl-CoA => Acetyl-CoA + Propanoyl-CoA | cytosol | 2.3.1.9 | WP_014575680.1 or WP_041644815.1 | -
2-oxoisovalerate dehydrogenase (acylating; 4-methyl-2-oxopentaoate) | 4-Methyl-2-oxopentanoate + CoA + NAD+ => CO2 + NADH + Isovaleryl-CoA | cytosol | 1.2.1.25 | WP_014575692.1 and WP_014575695.1 and WP_014575696.1 and WP_041644839.1 | -
2-oxoisovalerate dehydrogenase (acylating; 3-methyl-2-oxobutanoate) | 3-Methyl-2-oxobutanoate + CoA + NAD+ => CO2 + NADH + Isobutyryl-CoA | cytosol | 1.2.1.25 | WP_014575692.1 and WP_014575695.1 and WP_014575696.1 and WP_041644839.1 | -
2-oxoisovalerate dehydrogenase (acylating; 3-methyl-2-oxopentanoate) | (S)-3-Methyl-2-oxopentanoate + CoA + NAD+ => CO2 + NADH + 2-Methylbutanoyl-CoA | cytosol | 1.2.1.25 | WP_014575692.1 and WP_014575695.1 and WP_014575696.1 and WP_041644839.1 | -

Genes: WP_014575643.1, WP_014576392.1, WP_014575680.1, WP_041644815.1, WP_014575692.1, WP_014575695.1, WP_014575696.1, WP_041644839.1

Subsystem: Valine, leucine and isoleucine degradation